One subsystem of Lactobacillus gasseri CECT 5714 (Tjmoutinho/Lactobacillus), a genome-scale metabolic model of Lactobacillus gasseri CECT 5714: 8 reactions and 5 genes.
The model file names no subsystems; reactions are grouped by the subsystem or pathway that their identifiers have in BiGG, VMH, KEGG or MetaCyc, so a group may be only a fragment of its pathway.

reaction | equation | compartment | EC | gene rule | PMID
5,10-methylenetetrahydrofolate:NADP+ oxidoreductase | NADP + 5-10-Methylenetetrahydrofolate <-> NADPH + 5-10-Methenyltetrahydrofolate | cytosol | 1.5.1.5 | 1185324_._3_._peg_._434 and 1185324_._3_._peg_._434 | -
5,10-Methenyltetrahydrofolate 5-hydrolase(decyclizing) | H2O + 5-10-Methenyltetrahydrofolate <-> H+ + 10-Formyltetrahydrofolate | cytosol | 3.5.4.9 | 1185324_._3_._peg_._106 or (1185324_._3_._peg_._434 and 1185324_._3_._peg_._434) | -
Formate:tetrahydrofolate ligase (ADP-forming) | ATP + Formate + Tetrahydrofolate <-> ADP + Phosphate + 10-Formyltetrahydrofolate | cytosol | 6.3.4.3 | 1185324_._3_._peg_._106 | -
5-Formyltetrahydrofolate:L-glutamate N-formiminotransferase | L-Glutamate + 5-Formyltetrahydrofolate <-> H+ + Tetrahydrofolate + N-Formyl-L-glutamate | cytosol | 2.1.2.5 | 1185324_._3_._peg_._424 | -
5,6,7,8-Tetrahydrofolate:NADP+ oxidoreductase | NADP + Tetrahydrofolate <-> NADPH + H+ + Dihydrofolate | cytosol | 1.5.1.3 | 1185324_._3_._peg_._354 | -
Dihydrofolate:NADP+ oxidoreductase | NADP + Dihydrofolate <-> NADPH + H+ + Folate | cytosol | 1.5.1.3 | 1185324_._3_._peg_._354 | -
5-Formyltetrahydrofolate cyclo-ligase (ADP-forming) | ATP + 5-Formyltetrahydrofolate -> ADP + Phosphate + 5-10-Methenyltetrahydrofolate | cytosol | 6.3.3.2 | 1185324_._3_._peg_._926 | -
5-methyltetrahydrofolate:NAD+ oxidoreductase | NADH + H+ + 5-10-Methylenetetrahydrofolate -> NAD + 5-Methyltetrahydrofolate | cytosol | 1.5.1.20 | - | -

Subsystem: One carbon pool by folate